Cardiolipin Biosynthesis CL(i-12:0/i-17:0/a-25:0/i-12:0) (SMP0052774, PW053682)

Organism: Homo sapiens
Category: Disease

Summary:
Cardiolipin (CL) is an important component of the inner mitochondrial membrane where it constitutes about 20% of the total lipid composition. It is essential for the optimal function of numerous enzymes that are involved in mitochondrial energy metabolism. (Wikipedia) Cardiolipin biosynthesis occurs mainly in the mitochondria, but there also exists an alternative synthesis route for CDP-diacylglycerol that takes place in the endoplasmic reticulum. This second route may supplement this pathway. All membrane-localized enzymes are coloured dark green in the image. First, dihydroxyacetone phosphate (or glycerone phosphate) from glycolysis is used by the cytosolic enzyme glycerol-3-phosphate dehydrogenase [NAD(+)] to synthesize sn-glycerol 3-phosphate. Second, the mitochondrial outer membrane enzyme glycerol-3-phosphate acyltransferase esterifies an acyl-group to the sn-1 position of sn-glycerol 3-phosphate to form 1-acyl-sn-glycerol 3-phosphate (lysophosphatidic acid or LPA). Third, the enzyme 1-acyl-sn-glycerol-3-phosphate acyltransferase converts LPA into phosphatidic acid (PA or 1,2-diacyl-sn-glycerol 3-phosphate) by esterifying an acyl-group to the sn-2 position of the glycerol backbone. PA is then transferred to the inner mitochondrial membrane to continue cardiolipin synthesis. Fourth, magnesium-dependent phosphatidate cytidylyltransferase catalyzes the conversion of PA into CDP-diacylglycerol. Fifth, CDP-diacylglycerol--glycerol-3-phosphate 3-phosphatidyltransferase synthesizes phosphatidylglycerophosphate (PGP). Sixth, phosphatidylglycerophosphatase and protein-tyrosine phosphatase dephosphorylates PGP to form phosphatidylglycerol (PG). Last, cardiolipin synthase catalyzes the synthesis of cardiolipin by transferring a phosphatidyl group from a second CDP-diacylglycerol to PG. It requires a divalent metal cation cofactor. Newly synthesized cardiolipins undergo remodeling, a process carried out by the enzyme tafazzin. A mutated tafazzin gene disrupts this post-synthetic remodeling and causes Barth syndrome (BTHS), an X-linked human disease (PMID: 16973164). BTHS patients seem to lack acyl specificity and consequently, many potential cardiolipin species can exist (PMID: 16226238).

Reactions and transport:
1. NADH + Dihydroxyacetone phosphate + Hydrogen Ion => NAD + Glycerol 3-phosphate; enzyme: Glycerol-3-phosphate dehydrogenase [NAD(+)], cytoplasmic (GPD1)
2. Isododecanoyl-CoA + Glycerol 3-phosphate => Coenzyme A + LPA(i-12:0/0:0); enzyme: Glycerol-3-phosphate acyltransferase 1, mitochondrial (GPAM)
3. LPA(i-12:0/0:0) + Isoheptadecanoyl-CoA => Coenzyme A + PA(i-12:0/i-17:0); enzyme: 1-acyl-sn-glycerol-3-phosphate acyltransferase epsilon (AGPAT5)
4. Cytidine triphosphate + PA(i-12:0/i-17:0) => CDP-DG(i-12:0/i-17:0) + Pyrophosphate; enzyme: Phosphatidate cytidylyltransferase 2 (CDS2); EC 2.7.7.41
5. CDP-DG(i-12:0/i-17:0) + Glycerol 3-phosphate => Cytidine monophosphate + PGP(i-12:0/i-17:0); enzyme: CDP-diacylglycerol--glycerol-3-phosphate 3-phosphatidyltransferase, mitochondrial (PGS1); EC 2.7.8.5
6. PGP(i-12:0/i-17:0) + Water => PG(i-12:0/i-17:0) + Phosphate; enzyme: Phosphatidylglycerophosphatase and protein-tyrosine phosphatase 1 (PTPMT1)
7. CDP-DG(a-25:0/i-12:0) + PG(i-12:0/i-17:0) => Cytidine monophosphate + CL(i-12:0/i-17:0/a-25:0/i-12:0); enzyme: Cardiolipin synthase (CRLS1)

Linked pathways:
Glycolysis via Dihydroxyacetone phosphate

Proteins:
Phosphatidate cytidylyltransferase 2 (CDS2, O95674); Cardiolipin synthase (CRLS1, Q9UJA2); CDP-diacylglycerol--glycerol-3-phosphate 3-phosphatidyltransferase, mitochondrial (PGS1, Q32NB8); Glycerol-3-phosphate acyltransferase 1, mitochondrial (GPAM, Q9HCL2); Glycerol-3-phosphate dehydrogenase [NAD(+)], cytoplasmic (GPD1, P21695); Phosphatidylglycerophosphatase and protein-tyrosine phosphatase 1 (PTPMT1, Q8WUK0); 1-acyl-sn-glycerol-3-phosphate acyltransferase epsilon (AGPAT5, Q9NUQ2)

Metabolites:
CDP-DG(a-25:0/i-12:0); CDP-DG(i-12:0/i-17:0); CL(i-12:0/i-17:0/a-25:0/i-12:0); Coenzyme A; Cytidine monophosphate; Cytidine triphosphate; Dihydroxyacetone phosphate; Glycerol 3-phosphate; Hydrogen Ion; Isododecanoyl-CoA; Isoheptadecanoyl-CoA; LPA(i-12:0/0:0); NAD; NADH; PA(i-12:0/i-17:0); PG(i-12:0/i-17:0); PGP(i-12:0/i-17:0); Phosphate; Pyrophosphate; Water

References:
PMID 16678169, PMID 21173190, PMID 22409430, PMID 18238778, PMID 16460752, PMID 24549054, PMID 7772607, PMID 14702039, PMID 17974005